A KEGG organism pathway
Organism: Bordetella bronchiseptica 253 (Prokaryotes > Bacteria > Betaproteobacteria > Bordetella)
Projected from a reference pathway through KEGG orthologs, so not all of it need apply to this organism.

Reactions
* Chloroacetaldehyde => Chloroacetic acid. Chloroacetaldehyde + NAD+ + H2O <=> Chloroacetic acid + NADH + H+ (R05286, EC 1.2.1.3). Catalysed by aldehyde dehydrogenase (NAD+): BN112_2691, BN112_3460, BN112_2788.
* Chloroacetic acid => Glycolate. Chloroacetic acid + H2O <=> Glycolate + Hydrochloric acid (R05287, EC 3.8.1.2). Catalysed by 2-haloacid dehalogenase: BN112_1668, BN112_3746.
* trans-3-Chloro-2-propene-1-ol => trans-3-Chloroallyl aldehyde. trans-3-Chloro-2-propene-1-ol + NAD+ <=> trans-3-Chloroallyl aldehyde + NADH + H+ (R05233, EC 1.1.1.1). Catalysed by S-(hydroxymethyl)glutathione dehydrogenase / alcohol dehydrogenase: adhI (BN112_3592).
* trans-3-Chloroallyl aldehyde => trans-3-Chloroacrylic acid. trans-3-Chloroallyl aldehyde + H2O <=> trans-3-Chloroacrylic acid + 2 H+ (R05237, EC 1.2.1.3). Catalysed by aldehyde dehydrogenase (NAD+): BN112_2691, BN112_3460, BN112_2788.
* cis-3-Chloro-2-propene-1-ol => cis-3-Chloroallyl aldehyde. cis-3-Chloro-2-propene-1-ol + NAD+ <=> cis-3-Chloroallyl aldehyde + NADH + H+ (R05234, EC 1.1.1.1). Catalysed by S-(hydroxymethyl)glutathione dehydrogenase / alcohol dehydrogenase: adhI.
* cis-3-Chloroallyl aldehyde => cis-3-Chloroacrylic acid. cis-3-Chloroallyl aldehyde + H2O <=> cis-3-Chloroacrylic acid + 2 H+ (R05238, EC 1.2.1.3). Catalysed by aldehyde dehydrogenase (NAD+): BN112_2691, BN112_3460, BN112_2788.

The pathway described above: Chloroalkane and chloroalkene degradation - Bordetella bronchiseptica 253
KEGG pathway bbh00625
Class: Metabolism > Xenobiotics biodegradation and metabolism
